# Biosynthesis of amino acids - Candidatus Nitrosocosmicus oleophilus
KEGG pathway taa01230
Organism: Candidatus Nitrosocosmicus oleophilus (Prokaryotes > Archaea > Nitrososphaerota > Nitrosocosmicus)
Derived from the reference map by orthology, which does not show that the pathway is active here.
Class: Pathway map

This map presents a modular architecture of the biosynthesis pathways of twenty amino acids, which may be viewed as consisting of the core part and its extensions. The core part is the KEGG module for conversion of three-carbon compounds from glyceraldehyde-3P to pyruvate, together with the pathways around serine and glycine. This KEGG module is the most conserved one in the KEGG MODULE database and is found in almost all the completely sequenced genomes. The extensions are the pathways containing the reaction modules RM001, RM033, RM032, and RM002 for biosynthesis of branched-chain amino acids (left) and basic amino acids (bottom), and the pathways for biosynthesis of histidine and aromatic amino acids (top right). It is interesting to note that the so-called essential amino acids that cannot be synthesized in human and other organisms generally appear in these extensions. Furthermore, the bottom extension of basic amino acids appears to be most divergent containing multiple pathways for lysine biosynthesis and multiple gene sets for arginine biosynthesis.

Valine/isoleucine biosynthesis, pyruvate => valine / 2-oxobutanoate => isoleucine (module M00019, complete in this genome)
1. Pyruvate => (S)-2-Acetolactate. (S)-2-Acetolactate + CO2 <=> 2 Pyruvate (R00226, EC 2.2.1.6). Catalysed by acetolactate synthase I/II/III large subunit: ilvB (NMY3_02386), alsS (NMY3_03009); acetolactate synthase I/III small subunit: ilvH (NMY3_02385).
2. (S)-2-Acetolactate <=> 3-Hydroxy-3-methyl-2-oxobutanoic acid (R05071, EC 1.1.1.86). Catalysed by ketol-acid reductoisomerase: ilvC (NMY3_02532).
3. 3-Hydroxy-3-methyl-2-oxobutanoic acid => (R)-2,3-Dihydroxy-3-methylbutanoate. (R)-2,3-Dihydroxy-3-methylbutanoate + NADP+ <=> 3-Hydroxy-3-methyl-2-oxobutanoic acid + NADPH + H+ (R04440, EC 1.1.1.86). Catalysed by ketol-acid reductoisomerase: ilvC.
* Alternative to steps 2-3: (S)-2-Acetolactate => (R)-2,3-Dihydroxy-3-methylbutanoate. (R)-2,3-Dihydroxy-3-methylbutanoate + NADP+ <=> (S)-2-Acetolactate + NADPH + H+ (R04439, EC 1.1.1.86). Catalysed by ketol-acid reductoisomerase: ilvC.
4. (R)-2,3-Dihydroxy-3-methylbutanoate => 3-Methyl-2-oxobutanoic acid. (R)-2,3-Dihydroxy-3-methylbutanoate <=> 3-Methyl-2-oxobutanoic acid + H2O (R04441, EC 4.2.1.9). Catalysed by dihydroxy-acid dehydratase: ilvD (NMY3_02285).
5. 3-Methyl-2-oxobutanoic acid <=> L-Valine. L-Valine + 2-Oxoglutarate <=> 3-Methyl-2-oxobutanoic acid + L-Glutamate (R01214, EC 2.6.1.42). Catalysed by branched-chain amino acid aminotransferase: ilvE_1 (NMY3_00952), ilvE_2 (NMY3_03365).
6. New starting compound: 2-Oxobutanoate => (S)-2-Aceto-2-hydroxybutanoate. Pyruvate + 2-Oxobutanoate <=> (S)-2-Aceto-2-hydroxybutanoate + CO2 (R08648, EC 2.2.1.6). Catalysed by acetolactate synthase I/II/III large subunit: ilvB, alsS; acetolactate synthase I/III small subunit: ilvH.
7. (S)-2-Aceto-2-hydroxybutanoate <=> (R)-3-Hydroxy-3-methyl-2-oxopentanoate (R05069, EC 1.1.1.86). Catalysed by ketol-acid reductoisomerase: ilvC.
8. (R)-3-Hydroxy-3-methyl-2-oxopentanoate => (R)-2,3-Dihydroxy-3-methylpentanoate. (R)-2,3-Dihydroxy-3-methylpentanoate + NADP+ <=> (R)-3-Hydroxy-3-methyl-2-oxopentanoate + NADPH + H+ (R05068, EC 1.1.1.86). Catalysed by ketol-acid reductoisomerase: ilvC.
9. (R)-2,3-Dihydroxy-3-methylpentanoate => (S)-3-Methyl-2-oxopentanoic acid. (R)-2,3-Dihydroxy-3-methylpentanoate <=> (S)-3-Methyl-2-oxopentanoic acid + H2O (R05070, EC 4.2.1.9). Catalysed by dihydroxy-acid dehydratase: ilvD.
10. (S)-3-Methyl-2-oxopentanoic acid <=> L-Isoleucine. L-Isoleucine + 2-Oxoglutarate <=> (S)-3-Methyl-2-oxopentanoic acid + L-Glutamate (R02199, EC 2.6.1.42). Catalysed by branched-chain amino acid aminotransferase: ilvE_1, ilvE_2.

Threonine biosynthesis, aspartate => homoserine => threonine (module M00018, complete in this genome)
1. L-Aspartate => 4-Phospho-L-aspartate. ATP + L-Aspartate <=> ADP + 4-Phospho-L-aspartate (R00480, EC 2.7.2.4). Catalysed by aspartate kinase: NMY3_03366, thrA (NMY3_03532).
2. 4-Phospho-L-aspartate => L-Aspartate 4-semialdehyde. L-Aspartate 4-semialdehyde + Orthophosphate + NADP+ <=> 4-Phospho-L-aspartate + NADPH + H+ (R02291, EC 1.2.1.11). Catalysed by aspartate-semialdehyde dehydrogenase: asd2 (NMY3_03723).
3. L-Aspartate 4-semialdehyde => L-Homoserine. L-Homoserine + NAD+ <=> L-Aspartate 4-semialdehyde + NADH + H+ (R01773, EC 1.1.1.3). Catalysed by homoserine dehydrogenase: hom (NMY3_02361). Alternatively: L-Homoserine + NADP+ <=> L-Aspartate 4-semialdehyde + NADPH + H+ (R01775, EC 1.1.1.3). Catalysed by homoserine dehydrogenase: hom.
4. L-Homoserine => O-Phospho-L-homoserine. ATP + L-Homoserine <=> ADP + O-Phospho-L-homoserine (R01771, EC 2.7.1.39). Catalysed by homoserine kinase: thrB (NMY3_00897).
5. O-Phospho-L-homoserine => L-Threonine. O-Phospho-L-homoserine + H2O <=> L-Threonine + Orthophosphate (R01466, EC 4.2.3.1). Catalysed by threonine synthase: thrC_1 (NMY3_00486), thrC_2 (NMY3_02322).

Lysine biosynthesis, mediated by LysW, 2-aminoadipate => lysine (module M00031, complete in this genome)
1. L-2-Aminoadipate => LysW-gamma-L-alpha-aminoadipate. L-2-Aminoadipate + alpha-Aminoadipate carrier protein LysW + ATP <=> LysW-gamma-L-alpha-aminoadipate + ADP + Orthophosphate (R09775, EC 6.3.2.43). Catalysed by [lysine-biosynthesis-protein LysW]---L-2-aminoadipate ligase: lysX_1 (NMY3_02221), lysX_2 (NMY3_02228).
2. LysW-gamma-L-alpha-aminoadipate => LysW-gamma-L-alpha-aminoadipyl 6-phosphate. LysW-gamma-L-alpha-aminoadipate + ATP <=> LysW-gamma-L-alpha-aminoadipyl 6-phosphate + ADP (R09776, EC 2.7.2.17). Catalysed by [amino group carrier protein]-L-2-aminoadipate/L-glutamate 6-kinase: argB (NMY3_02223).
3. LysW-gamma-L-alpha-aminoadipyl 6-phosphate => LysW-gamma-L-alpha-aminoadipate 6-semialdehyde. LysW-gamma-L-alpha-aminoadipyl 6-phosphate + NADPH + H+ <=> LysW-gamma-L-alpha-aminoadipate 6-semialdehyde + NADP+ + Orthophosphate (R09777, EC 1.2.1.103). Catalysed by [amino group carrier protein]-6-phospho-L-2-aminoadipate/5-phospho-L-glutamate reductase: argC2 (NMY3_02222).
4. LysW-gamma-L-alpha-aminoadipate 6-semialdehyde => LysW-gamma-L-lysine. LysW-gamma-L-alpha-aminoadipate 6-semialdehyde + L-Glutamate <=> LysW-gamma-L-lysine + 2-Oxoglutarate (R09778, EC 2.6.1.118). Catalysed by [amino-group carrier protein]-gamma-(L-lysyl/L-ornithyl)-L-glutamate aminotransferase: argD (NMY3_02224).
5. LysW-gamma-L-lysine => L-Lysine. LysW-gamma-L-lysine + H2O <=> L-Lysine + alpha-Aminoadipate carrier protein LysW (R09779, EC 3.5.1.130). Catalysed by [amino group carrier protein]-lysine/ornithine hydrolase: dapE_2 (NMY3_02229).

Citrate cycle, first carbon oxidation, oxaloacetate => 2-oxoglutarate (module M00010, complete in this genome)
1. Oxaloacetate + Acetyl-CoA => Citrate. Citrate + CoA <=> Acetyl-CoA + H2O + Oxaloacetate (R00351, EC 2.3.3.1, 2.3.3.5). Catalysed by citrate synthase: citZ (NMY3_02546).
2. Citrate => Isocitrate. Citrate <=> cis-Aconitate + H2O (R01325, EC 4.2.1.3). Catalysed by aconitate hydratase: citB (NMY3_03228). Then: Isocitrate <=> cis-Aconitate + H2O (R01900, EC 4.2.1.3). Catalysed by aconitate hydratase: citB. Alternatively: Citrate <=> Isocitrate (R01324, EC 4.2.1.3). Catalysed by aconitate hydratase: citB.
3. Isocitrate => 2-Oxoglutarate. Isocitrate + NAD+ <=> 2-Oxoglutarate + CO2 + NADH + H+ (R00709, EC 1.1.1.41). Catalysed by isocitrate dehydrogenase (NAD+): hicd_1 (NMY3_01427).

Arginine biosynthesis, ornithine => arginine (module M00844, complete in this genome)
1. Carbamoyl phosphate + L-Ornithine => L-Citrulline. Carbamoyl phosphate + L-Ornithine <=> Orthophosphate + L-Citrulline (R01398, EC 2.1.3.3). Catalysed by ornithine carbamoyltransferase: argF (NMY3_03311).
2. L-Citrulline + L-Aspartate => N-(L-Arginino)succinate. ATP + L-Citrulline + L-Aspartate <=> AMP + Diphosphate + N-(L-Arginino)succinate (R01954, EC 6.3.4.5). Catalysed by argininosuccinate synthase: argG (NMY3_02220).
3. N-(L-Arginino)succinate => L-Arginine + Fumarate. N-(L-Arginino)succinate <=> Fumarate + L-Arginine (R01086, EC 4.3.2.1). Catalysed by argininosuccinate lyase: argH1 (NMY3_00949).

Glycolysis, core module involving three-carbon compounds (module M00002, partly present)
1. Glycerone phosphate <=> D-Glyceraldehyde 3-phosphate. D-Glyceraldehyde 3-phosphate <=> Glycerone phosphate (R01015, EC 5.3.1.1). Catalysed by triosephosphate isomerase (TIM): NMY3_02217.
2. D-Glyceraldehyde 3-phosphate <=> 3-Phospho-D-glyceroyl phosphate. D-Glyceraldehyde 3-phosphate + Orthophosphate + NAD+ <=> 3-Phospho-D-glyceroyl phosphate + NADH + H+ (R01061, EC 1.2.1.12, 1.2.1.59). Catalysed by glyceraldehyde 3-phosphate dehydrogenase (phosphorylating): gap (NMY3_02903); glyceraldehyde-3-phosphate dehydrogenase (NAD(P)+) (phosphorylating): NMY3_03314. Alternatively: D-Glyceraldehyde 3-phosphate + Orthophosphate + NADP+ <=> 3-Phospho-D-glyceroyl phosphate + NADPH + H+ (R01063, EC 1.2.1.59). Catalysed by glyceraldehyde-3-phosphate dehydrogenase (NAD(P)+) (phosphorylating): NMY3_03314.
3. 3-Phospho-D-glyceroyl phosphate <=> 3-Phospho-D-glycerate. ATP + 3-Phospho-D-glycerate <=> ADP + 3-Phospho-D-glyceroyl phosphate (R01512, EC 2.7.2.3). Catalysed by phosphoglycerate kinase: pgk (NMY3_02990).
4. 3-Phospho-D-glycerate <=> 2-Phospho-D-glycerate. 2-Phospho-D-glycerate <=> 3-Phospho-D-glycerate (R01518, EC 5.4.2.11, 5.4.2.12). Catalysed by 2,3-bisphosphoglycerate-dependent phosphoglycerate mutase: pspB (NMY3_01255); 2,3-bisphosphoglycerate-independent phosphoglycerate mutase: NMY3_02353.
5. 2-Phospho-D-glycerate <=> Phosphoenolpyruvate. 2-Phospho-D-glycerate <=> Phosphoenolpyruvate + H2O (R00658, EC 4.2.1.11). Catalysed by enolase 1/2/3: eno (NMY3_02128).
6. Phosphoenolpyruvate => Pyruvate. Reaction R00200. No gene is listed for this step.

Shikimate pathway, phosphoenolpyruvate + erythrose-4P => chorismate (module M00022, partly present)
1. Phosphoenolpyruvate + D-Erythrose 4-phosphate => 2-Dehydro-3-deoxy-D-arabino-heptonate 7-phosphate. Reaction R01826. No gene is listed for this step.
2. 2-Dehydro-3-deoxy-D-arabino-heptonate 7-phosphate => 3-Dehydroquinate. Reaction R03083. No gene is listed for this step.
3. 3-Dehydroquinate => 3-Dehydroshikimate. 3-Dehydroquinate <=> 3-Dehydroshikimate + H2O (R03084, EC 4.2.1.10). Catalysed by 3-dehydroquinate dehydratase I: aroD (NMY3_02540).
4. 3-Dehydroshikimate => Shikimate. Shikimate + NADP+ <=> 3-Dehydroshikimate + NADPH + H+ (R02413, EC 1.1.1.25). Catalysed by shikimate dehydrogenase: aroE (NMY3_02539).
5. Shikimate => Shikimate 3-phosphate. ATP + Shikimate <=> ADP + Shikimate 3-phosphate (R02412, EC 2.7.1.71). Catalysed by shikimate kinase: NMY3_02538.
6. Shikimate 3-phosphate => 5-O-(1-Carboxyvinyl)-3-phosphoshikimate. Phosphoenolpyruvate + Shikimate 3-phosphate <=> Orthophosphate + 5-O-(1-Carboxyvinyl)-3-phosphoshikimate (R03460, EC 2.5.1.19). Catalysed by 3-phosphoshikimate 1-carboxyvinyltransferase: aroA (NMY3_02536).
7. 5-O-(1-Carboxyvinyl)-3-phosphoshikimate => Chorismate. 5-O-(1-Carboxyvinyl)-3-phosphoshikimate <=> Chorismate + Orthophosphate (R01714, EC 4.2.3.5). Catalysed by chorismate synthase: aroC (NMY3_02535).

Tryptophan biosynthesis, chorismate => tryptophan (module M00023, partly present)
1. Chorismate => Anthranilate. Chorismate + Ammonia <=> Anthranilate + Pyruvate + H2O (R00985, EC 4.1.3.27). Catalysed by anthranilate synthase component I: pabB (NMY3_02323); anthranilate synthase component II: pabA (NMY3_03323). Alternatively: Chorismate + L-Glutamine <=> Anthranilate + Pyruvate + L-Glutamate (R00986, EC 4.1.3.27). Catalysed by anthranilate synthase component I: pabB; anthranilate synthase component II: pabA.
2. Anthranilate => N-(5-Phospho-D-ribosyl)anthranilate. N-(5-Phospho-D-ribosyl)anthranilate + Diphosphate <=> Anthranilate + 5-Phospho-alpha-D-ribose 1-diphosphate (R01073, EC 2.4.2.18). Catalysed by anthranilate phosphoribosyltransferase: trpD (NMY3_03322).
3. N-(5-Phospho-D-ribosyl)anthranilate => 1-(2-Carboxyphenylamino)-1-deoxy-D-ribulose 5-phosphate. Reaction R03509. No gene is listed for this step.
4. 1-(2-Carboxyphenylamino)-1-deoxy-D-ribulose 5-phosphate => Indoleglycerol phosphate. 1-(2-Carboxyphenylamino)-1-deoxy-D-ribulose 5-phosphate <=> Indoleglycerol phosphate + CO2 + H2O (R03508, EC 4.1.1.48). Catalysed by indole-3-glycerol phosphate synthase: trpC (NMY3_02469).
5. Indoleglycerol phosphate => L-Tryptophan. L-Serine + Indoleglycerol phosphate <=> L-Tryptophan + D-Glyceraldehyde 3-phosphate + H2O (R02722, EC 4.2.1.20). Catalysed by tryptophan synthase alpha chain: trpA (NMY3_02467); tryptophan synthase beta chain: trpB (NMY3_02468).

Histidine biosynthesis, PRPP => histidine (module M00026, partly present)
1. 5-Phospho-alpha-D-ribose 1-diphosphate => 1-(5-Phospho-D-ribosyl)-ATP. 1-(5-Phospho-D-ribosyl)-ATP + Diphosphate <=> ATP + 5-Phospho-alpha-D-ribose 1-diphosphate (R01071, EC 2.4.2.17). Catalysed by ATP phosphoribosyltransferase: hisG (NMY3_00750).
2. 1-(5-Phospho-D-ribosyl)-ATP => Phosphoribosyl-AMP. Reaction R04035. No gene is listed for this step.
3. Phosphoribosyl-AMP => 5-(5-Phospho-D-ribosylaminoformimino)-1-(5-phosphoribosyl)-imidazole-4-carboxamide. Reaction R04037. No gene is listed for this step.
4. 5-(5-Phospho-D-ribosylaminoformimino)-1-(5-phosphoribosyl)-imidazole-4-carboxamide <=> N-(5'-Phospho-D-1'-ribulosylformimino)-5-amino-1-(5''-phospho-D-ribosyl)-4-imidazolecarboxamide (R04640, EC 5.3.1.16). Catalysed by phosphoribosylformimino-5-aminoimidazole carboxamide ribotide isomerase: hisA (NMY3_00787).
5. N-(5'-Phospho-D-1'-ribulosylformimino)-5-amino-1-(5''-phospho-D-ribosyl)-4-imidazolecarboxamide => D-erythro-1-(Imidazol-4-yl)glycerol 3-phosphate. N-(5'-Phospho-D-1'-ribulosylformimino)-5-amino-1-(5''-phospho-D-ribosyl)-4-imidazolecarboxamide + L-Glutamine <=> D-erythro-1-(Imidazol-4-yl)glycerol 3-phosphate + 1-(5'-Phosphoribosyl)-5-amino-4-imidazolecarboxamide + L-Glutamate (R04558, EC 4.3.2.10). Catalysed by imidazole glycerol-phosphate synthase subunit HisF: hisF (NMY3_00786); imidazole glycerol-phosphate synthase subunit HisH: hisH1 (NMY3_00788).
6. D-erythro-1-(Imidazol-4-yl)glycerol 3-phosphate => 3-(Imidazol-4-yl)-2-oxopropyl phosphate. D-erythro-1-(Imidazol-4-yl)glycerol 3-phosphate <=> 3-(Imidazol-4-yl)-2-oxopropyl phosphate + H2O (R03457, EC 4.2.1.19). Catalysed by imidazoleglycerol-phosphate dehydratase: hisB (NMY3_00789).
7. 3-(Imidazol-4-yl)-2-oxopropyl phosphate => L-Histidinol phosphate. L-Histidinol phosphate + 2-Oxoglutarate <=> 3-(Imidazol-4-yl)-2-oxopropyl phosphate + L-Glutamate (R03243, EC 2.6.1.9). Catalysed by histidinol-phosphate aminotransferase: hisC2 (NMY3_00748).
8. L-Histidinol phosphate => L-Histidinol. Reaction R03013. No gene is listed for this step.
9. L-Histidinol => L-Histidinal. L-Histidinol + NAD+ <=> L-Histidinal + NADH + H+ (R03012, EC 1.1.1.23). Catalysed by histidinol dehydrogenase: hisD (NMY3_00749).
10. L-Histidinal => L-Histidine. L-Histidinal + H2O + NAD+ <=> L-Histidine + NADH + H+ (R01163, EC 1.1.1.23). Catalysed by histidinol dehydrogenase: hisD.

Pentose phosphate pathway, non-oxidative phase, fructose-6P => ribose-5P (module M00007, partly present)
1. D-Fructose 6-phosphate + D-Glyceraldehyde 3-phosphate <=> D-Erythrose 4-phosphate + D-Xylulose 5-phosphate (R01067, EC 2.2.1.1). Catalysed by transketolase: dxs (NMY3_03132), rpe (NMY3_03133).
2. D-Erythrose 4-phosphate + D-Fructose 6-phosphate <=> Sedoheptulose 7-phosphate + D-Glyceraldehyde 3-phosphate. Sedoheptulose 7-phosphate + D-Glyceraldehyde 3-phosphate <=> D-Erythrose 4-phosphate + D-Fructose 6-phosphate (R08575, EC 2.2.1.2). Catalysed by transaldolase: tal (NMY3_03131).
3. Sedoheptulose 7-phosphate + D-Glyceraldehyde 3-phosphate <=> D-Ribose 5-phosphate + D-Xylulose 5-phosphate (R01641, EC 2.2.1.1). Catalysed by transketolase: dxs, rpe.
4. D-Xylulose 5-phosphate <=> D-Ribulose 5-phosphate. Reaction R01529. No gene is listed for this step.
5. D-Ribulose 5-phosphate <=> D-Ribose 5-phosphate. D-Ribose 5-phosphate <=> D-Ribulose 5-phosphate (R01056, EC 5.3.1.6). Catalysed by ribose 5-phosphate isomerase A: rpiA (NMY3_01452).

Ornithine biosynthesis, mediated by LysW, glutamate => ornithine (module M00763, partly present)
1. L-Glutamate => LysW-L-glutamate. Reaction R10929. No gene is listed for this step.
2. LysW-L-glutamate => LysW-L-glutamyl 5-phosphate. LysW-L-glutamate + ATP <=> LysW-L-glutamyl 5-phosphate + ADP (R10930, EC 2.7.2.19). Catalysed by [amino group carrier protein]-L-2-aminoadipate/L-glutamate 6-kinase: argB.
3. LysW-L-glutamyl 5-phosphate => LysW-L-glutamate 5-semialdehyde. LysW-L-glutamyl 5-phosphate + NADPH + H+ <=> LysW-L-glutamate 5-semialdehyde + NADP+ + Orthophosphate (R10931, EC 1.2.1.106). Catalysed by [amino group carrier protein]-6-phospho-L-2-aminoadipate/5-phospho-L-glutamate reductase: argC2.
4. LysW-L-glutamate 5-semialdehyde => LysW-L-ornithine. LysW-L-glutamate 5-semialdehyde + L-Glutamate <=> LysW-L-ornithine + 2-Oxoglutarate (R10932, EC 2.6.1.-). Catalysed by [amino-group carrier protein]-gamma-(L-lysyl/L-ornithyl)-L-glutamate aminotransferase: argD.
5. LysW-L-ornithine => L-Ornithine. LysW-L-ornithine + H2O <=> L-Ornithine + alpha-Aminoadipate carrier protein LysW (R10933, EC 3.5.1.132). Catalysed by [amino group carrier protein]-lysine/ornithine hydrolase: dapE_2.

Isoleucine biosynthesis, pyruvate => 2-oxobutanoate (module M00535, partly present)
1. Pyruvate => (R)-2-Methylmalate. Reaction R07399. No gene is listed for this step.
2. (R)-2-Methylmalate => 2-Methylmaleate. (R)-2-Methylmalate <=> 2-Methylmaleate + H2O (R03896, EC 4.2.1.35). Catalysed by 3-isopropylmalate/(R)-2-methylmalate dehydratase large subunit: leuC (NMY3_00826), dmdA (NMY3_01433); 3-isopropylmalate/(R)-2-methylmalate dehydratase small subunit: leuD (NMY3_00827), dmdB (NMY3_01434).
3. 2-Methylmaleate => D-erythro-3-Methylmalate. 2-Methylmaleate + H2O <=> D-erythro-3-Methylmalate (R03898, EC 4.2.1.35). Catalysed by 3-isopropylmalate/(R)-2-methylmalate dehydratase large subunit: leuC, dmdA; 3-isopropylmalate/(R)-2-methylmalate dehydratase small subunit: leuD, dmdB.
4. D-erythro-3-Methylmalate => 2-Oxobutanoate. 2-Oxobutanoate + CO2 + NADH + H+ <=> D-erythro-3-Methylmalate + NAD+ (R00994, EC 1.1.1.85). Catalysed by 3-isopropylmalate dehydrogenase: hicd_2 (NMY3_02383).

Serine biosynthesis, glycerate-3P => serine (module M00020, partly present)
1. 3-Phospho-D-glycerate <=> 3-Phosphonooxypyruvate. 3-Phospho-D-glycerate + NAD+ <=> 3-Phosphonooxypyruvate + NADH + H+ (R01513, EC 1.1.1.95). Catalysed by D-3-phosphoglycerate dehydrogenase / 2-oxoglutarate reductase: hprA (NMY3_01108), slcC_1 (NMY3_01264), slcC_2 (NMY3_03411).
2. 3-Phosphonooxypyruvate <=> O-Phospho-L-serine. Reaction R04173. No gene is listed for this step.
3. O-Phospho-L-serine => L-Serine. O-Phospho-L-serine + H2O <=> L-Serine + Orthophosphate (R00582, EC 3.1.3.3). Catalysed by phosphoserine phosphatase: serB_1 (NMY3_02365), serB_2 (NMY3_02750).

Further reactions
* meso-2,6-Diaminoheptanedioate => L-Lysine. meso-2,6-Diaminoheptanedioate <=> L-Lysine + CO2 (R00451, EC 4.1.1.20). Catalysed by diaminopimelate decarboxylase: lysA (NMY3_00784).
* L-Homocysteine => L-Methionine. 5-Methyltetrahydrofolate + L-Homocysteine <=> Tetrahydrofolate + L-Methionine (R00946, EC 2.1.1.13). Catalysed by 5-methyltetrahydrofolate--homocysteine methyltransferase: metH_1 (NMY3_02485), metH_2 (NMY3_02486).
* L-Threonine => 2-Oxobutanoate. L-Threonine <=> 2-Oxobutanoate + Ammonia (R00996, EC 4.3.1.19). Catalysed by threonine dehydratase: tdcB_1 (NMY3_02161), tdcB_2 (NMY3_02632).
* L-Methionine => S-Adenosyl-L-methionine. Orthophosphate + Diphosphate + S-Adenosyl-L-methionine <=> ATP + L-Methionine + H2O (R00177, EC 2.5.1.6). Catalysed by S-adenosylmethionine synthetase: metK (NMY3_01890).
* L-Arginine => L-Ornithine + Urea. L-Arginine + H2O <=> L-Ornithine + Urea (R00551, EC 3.5.3.1). Catalysed by arginase: arg (NMY3_00122).
* D-Fructose 1,6-bisphosphate <=> D-Glyceraldehyde 3-phosphate. D-Fructose 1,6-bisphosphate <=> Glycerone phosphate + D-Glyceraldehyde 3-phosphate (R01068, EC 4.1.2.13). Catalysed by fructose 1,6-bisphosphate aldolase/phosphatase: NMY3_02218, NMY3_02875; fructose-bisphosphate aldolase / 2-amino-3,7-dideoxy-D-threo-hept-6-ulosonate synthase: griI (NMY3_02544).
* Prephenate => Phenylpyruvate. Prephenate <=> Phenylpyruvate + H2O + CO2 (R01373, EC 4.2.1.51). Catalysed by prephenate dehydratase: pheA (NMY3_00912).
* Phenylpyruvate => L-Phenylalanine. L-Phenylalanine + 2-Oxoglutarate <=> Phenylpyruvate + L-Glutamate (R00694, EC 2.6.1.1, 2.6.1.9). Catalysed by aspartate aminotransferase: aspC (NMY3_02534); histidinol-phosphate aminotransferase: hisC2.
* Prephenate => 3-(4-Hydroxyphenyl)pyruvate. Prephenate + NAD+ <=> 3-(4-Hydroxyphenyl)pyruvate + CO2 + NADH + H+ (R01728, EC 1.3.1.12). Catalysed by prephenate dehydrogenase: NMY3_02533.
* 3-(4-Hydroxyphenyl)pyruvate => L-Tyrosine. L-Tyrosine + 2-Oxoglutarate <=> 3-(4-Hydroxyphenyl)pyruvate + L-Glutamate (R00734, EC 2.6.1.1, 2.6.1.9). Catalysed by aspartate aminotransferase: aspC; histidinol-phosphate aminotransferase: hisC2.
* L-Arogenate => L-Phenylalanine. L-Arogenate <=> L-Phenylalanine + H2O + CO2 (R00691, EC 4.2.1.51). Catalysed by prephenate dehydratase: pheA.
* D-Ribose 5-phosphate => 5-Phospho-alpha-D-ribose 1-diphosphate. ATP + D-Ribose 5-phosphate <=> AMP + 5-Phospho-alpha-D-ribose 1-diphosphate (R01049, EC 2.7.6.1). Catalysed by ribose-phosphate pyrophosphokinase: prs (NMY3_00422).
* 3-Methyl-2-oxobutanoic acid => alpha-Isopropylmalate. alpha-Isopropylmalate + CoA <=> Acetyl-CoA + 3-Methyl-2-oxobutanoic acid + H2O (R01213, EC 2.3.3.13). Catalysed by 2-isopropylmalate synthase: leuA_2 (NMY3_02384).
* alpha-Isopropylmalate => (2R,3S)-3-Isopropylmalate. (2R,3S)-3-Isopropylmalate <=> alpha-Isopropylmalate (R10170, EC 4.2.1.33). Catalysed by 3-isopropylmalate/(R)-2-methylmalate dehydratase large subunit: leuC, dmdA; 3-isopropylmalate/(R)-2-methylmalate dehydratase small subunit: leuD, dmdB.
* (2R,3S)-3-Isopropylmalate => 4-Methyl-2-oxopentanoate. (2R,3S)-3-Isopropylmalate + NAD+ <=> 4-Methyl-2-oxopentanoate + CO2 + NADH + H+ (R10052, EC 1.1.1.85). Catalysed by 3-isopropylmalate dehydrogenase: hicd_2.
* L-Aspartate <=> Oxaloacetate. L-Aspartate + 2-Oxoglutarate <=> Oxaloacetate + L-Glutamate (R00355, EC 2.6.1.1). Catalysed by aspartate aminotransferase: aspC.
* L-Aspartate => L-Asparagine. ATP + L-Aspartate + L-Glutamine + H2O <=> AMP + Diphosphate + L-Asparagine + L-Glutamate (R00578, EC 6.3.5.4). Catalysed by asparagine synthase (glutamine-hydrolysing): asnB_1 (NMY3_00444), asnB_2 (NMY3_01877), asnB_3 (NMY3_02321), asnB_4 (NMY3_02749).
* L-Glutamate => L-Glutamine. ATP + L-Glutamate + Ammonia <=> ADP + Orthophosphate + L-Glutamine (R00253, EC 6.3.1.2). Catalysed by glutamine synthetase: glnA_1 (NMY3_00571), glnA_2 (NMY3_01380), glnA_3 (NMY3_03183).
* Glycine <=> L-Serine. 5,10-Methylenetetrahydrofolate + Glycine + H2O <=> Tetrahydrofolate + L-Serine (R00945, EC 2.1.2.1). Catalysed by glycine hydroxymethyltransferase: glyA (NMY3_00797).
* L-Serine => Pyruvate. L-Serine <=> Pyruvate + Ammonia (R00220, EC 4.3.1.19). Catalysed by threonine dehydratase: tdcB_1, tdcB_2.
* 2-Oxoglutarate <=> L-Glutamate. L-Alanine + 2-Oxoglutarate <=> Pyruvate + L-Glutamate (R00258, EC 2.6.1.2). Catalysed by alanine-synthesizing transaminase: alaA (NMY3_01252).
* O-Acetyl-L-serine => S-Sulfo-L-cysteine. O-Acetyl-L-serine + Thiosulfate <=> S-Sulfo-L-cysteine + Acetate (R03132, EC 2.5.1.144). Catalysed by S-sulfo-L-cysteine synthase (O-acetyl-L-serine-dependent): cysM (NMY3_02363).
* L-Histidinol => L-Histidine. L-Histidinol + 2 NAD+ + H2O <=> L-Histidine + 2 NADH + 2 H+ (R01158, EC 1.1.1.23). Catalysed by histidinol dehydrogenase: hisD.
* L-Leucine <=> 4-Methyl-2-oxopentanoate. L-Leucine + 2-Oxoglutarate <=> 4-Methyl-2-oxopentanoate + L-Glutamate (R01090, EC 2.6.1.42). Catalysed by branched-chain amino acid aminotransferase: ilvE_1, ilvE_2.

Modules complete in this genome
* Valine/isoleucine biosynthesis, pyruvate => valine / 2-oxobutanoate => isoleucine (M00019)
* Lysine biosynthesis, mediated by LysW, 2-aminoadipate => lysine (M00031)
* Citrate cycle, first carbon oxidation, oxaloacetate => 2-oxoglutarate (M00010)
* PRPP biosynthesis, ribose-5P => PRPP (M00005)
* Threonine biosynthesis, aspartate => homoserine => threonine (M00018)
* Isoleucine biosynthesis, threonine => 2-oxobutanoate => isoleucine (M00570)
* Leucine biosynthesis, 2-oxoisovalerate => 2-oxoisocaproate (M00432)
* Arginine biosynthesis, ornithine => arginine (M00844)
